Methionine Metabolism in Cellulosimicrobium cellulans PSBB019
Subsystem of EMBL GEMs Cellulosimicrobium cellulans PSBB019, a genome-scale metabolic model of Cellulosimicrobium cellulans PSBB019. It holds 16 reactions and 15 genes.
The model file names no subsystems; reactions are grouped by the subsystem or pathway that their identifiers have in BiGG, VMH, KEGG or MetaCyc, so a group may be only a fragment of its pathway.

reaction | equation | compartment | EC | gene rule | PMID
HSERTA: Homoserine O trans acetylase | Acetyl-CoA + L-Homoserine <=> CoA + O Acetyl L homoserine | cytosol | 2.3.1.31 | WP_087469868.1 | -
AHSERL2: O acetylhomoserine  thiol  lyase | Hydrogen sulfide + O Acetyl L homoserine => Acetate + H+ + L-Homocysteine | cytosol | 2.5.1.49 | WP_087471635.1 | -
AHCi: Adenosylhomocysteinase | S-Adenosyl-L-homocysteine + H2O <=> Adenosine + L-Homocysteine | cytosol | 3.3.1.1 | WP_087469564.1 | -
CYSTS: Cystathionine beta synthase | L-Homocysteine + L-Serine => L-Cystathionine + H2O | cytosol | 4.2.1.22 | WP_087469662.1 | -
CYSTL: Cystathionine b-lyase | L-Cystathionine + H2O => L-Homocysteine + Ammonium + Pyruvate | cytosol | 4.4.1.8 | WP_087469867.1 or WP_087470651.1 | -
HCYSMT: Homocysteine S-methyltransferase | S-Adenosyl-L-methionine + L-Homocysteine => S-Adenosyl-L-homocysteine + H+ + L-Methionine | cytosol | 2.1.1.10 | WP_087470741.1 | -
CYTOM: Cytosine 5 methyltransferase | S-Adenosyl-L-methionine + Cytosine <=> S-Adenosyl-L-homocysteine + H+ + 5-Methylcytosine | cytosol | 2.1.1.37 | - | -
METAT: Methionine adenosyltransferase | ATP + H2O + L-Methionine => S-Adenosyl-L-methionine + Phosphate + Diphosphate | cytosol | 2.5.1.6 | WP_087472025.1 | -
METOX1s: Methionine oxidation (spontaneous) | Hydrogen peroxide + L-Methionine => H2O + L-Methionine Sulfoxide | cytosol | - | none (spontaneous) | -
METSOXR1: L-methionine-S-oxide reductase | L-Methionine Sulfoxide + Reduced thioredoxin => H2O + L-Methionine + Oxidized thioredoxin | cytosol | 1.8.4.14 | (WP_047233225.1 and WP_087469647.1) or (WP_087469647.1 and WP_087470418.1) | -
METOX2s: Methionine oxidation 2 (spontaneous) | Hydrogen peroxide + L-Methionine => H2O + L-methionine-R-sulfoxide | cytosol | - | none (spontaneous) | -
METSOXR2: L-methionine-R-sulfoxide reductase | L-methionine-R-sulfoxide + Reduced thioredoxin => H2O + L-Methionine + Oxidized thioredoxin | cytosol | 1.8.4.14 | WP_087471039.1 | -
METS: Methionine synthase | 5-Methyltetrahydrofolate + L-Homocysteine => H+ + L-Methionine + 5,6,7,8-Tetrahydrofolate | cytosol | 2.1.1.13 | WP_087472290.1 | -
HSST: Homoserine O-succinyltransferase | L-Homoserine + Succinyl-CoA => CoA + O-Succinyl-L-homoserine | cytosol | 2.3.1.46 | - | -
SHSL1: O-succinylhomoserine lyase (L-cysteine) | L-Cysteine + O-Succinyl-L-homoserine => L-Cystathionine + H+ + Succinate | cytosol | 2.5.1.48 | WP_087469646.1 and WP_087472728.1 | -
SHSL4r: O succinylhomoserine lyase  elimination   reversible | H2O + O-Succinyl-L-homoserine => 2-Oxobutanoate + H+ + Ammonium + Succinate | cytosol | 4.2.99.9 | WP_087469646.1 and WP_087472728.1 | -